Parageobacillus_toebii_MAG_02__testmultiplegenomes_RAST_fbamodel_SEED_model (TheMEMOLab/SalmonMicrobialGenomeAtlas_SMGA): Transport
Organism: Parageobacillus toebii
124 reactions and 148 genes.
The model file names no subsystems; reactions are grouped by the subsystem or pathway that their identifiers have in BiGG, VMH, KEGG or MetaCyc, so a group may be only a fragment of its pathway.

1. Transport of dicarboxylates extracellular, EC 2.A.56.-.-
   H+ [extracellular_0] + Fumarate [extracellular_0] ⇌ H+ [cytosol_0] + Fumarate [cytosol_0]
   Genes: Parageobacillus_toebii_MAG_02__testmultiplegenomes.RAST.CDS.1066 or (Parageobacillus_toebii_MAG_02__testmultiplegenomes.RAST.CDS.630 or Parageobacillus_toebii_MAG_02__testmultiplegenomes.RAST.CDS.1065)

2. nitrite transport in via proton symport reversible
   H+ [extracellular_0] + Nitrite [extracellular_0] ⇌ H+ [cytosol_0] + Nitrite [cytosol_0]
   Genes: Parageobacillus_toebii_MAG_02__testmultiplegenomes.RAST.CDS.2927

3. hydrogenase (ubiquinone-8: 2 protons) (periplasm), EC 1.18.99.1
   2 H+ [cytosol_0] + H2 [cytosol_0] + Ubiquinone-8 [cytosol_0] → 2 H+ [extracellular_0] + Ubiquinol-8 [cytosol_0]
   Genes: Parageobacillus_toebii_MAG_02__testmultiplegenomes.RAST.CDS.2488

4. Ammonia transport via diffusion
   NH3 [extracellular_0] ⇌ NH3 [cytosol_0]
   Genes: Parageobacillus_toebii_MAG_02__testmultiplegenomes.RAST.CDS.3388

5. phosphate transporting ATPase, EC 3.6.3.27, 3.A.1.7.-, 7.3.2.1
   H2O [cytosol_0] + ATP [cytosol_0] + Phosphate [extracellular_0] → ADP [cytosol_0] + 2 Phosphate [cytosol_0] + H+ [cytosol_0]
   Genes: Parageobacillus_toebii_MAG_02__testmultiplegenomes.RAST.CDS.1455 or Parageobacillus_toebii_MAG_02__testmultiplegenomes.RAST.CDS.1456 or Parageobacillus_toebii_MAG_02__testmultiplegenomes.RAST.CDS.1107 or (Parageobacillus_toebii_MAG_02__testmultiplegenomes.RAST.CDS.724 or Parageobacillus_toebii_MAG_02__testmultiplegenomes.RAST.CDS.1977 or Parageobacillus_toebii_MAG_02__testmultiplegenomes.RAST.CDS.2985 or Parageobacillus_toebii_MAG_02__testmultiplegenomes.RAST.CDS.362 or Parageobacillus_toebii_MAG_02__testmultiplegenomes.RAST.CDS.2969) or Parageobacillus_toebii_MAG_02__testmultiplegenomes.RAST.CDS.1457

6. NADH dehydrogenase (ubiquinone-8 & 3.5 protons), EC 1.6.5.3
   NADH [cytosol_0] + 4.5 H+ [cytosol_0] + Ubiquinone-8 [cytosol_0] → NAD [cytosol_0] + 3.5 H+ [extracellular_0] + Ubiquinol-8 [cytosol_0]
   Genes: Parageobacillus_toebii_MAG_02__testmultiplegenomes.RAST.CDS.624 and Parageobacillus_toebii_MAG_02__testmultiplegenomes.RAST.CDS.2658 and Parageobacillus_toebii_MAG_02__testmultiplegenomes.RAST.CDS.1316 and Parageobacillus_toebii_MAG_02__testmultiplegenomes.RAST.CDS.1315 and Parageobacillus_toebii_MAG_02__testmultiplegenomes.RAST.CDS.1312 and (Parageobacillus_toebii_MAG_02__testmultiplegenomes.RAST.CDS.2659 or Parageobacillus_toebii_MAG_02__testmultiplegenomes.RAST.CDS.1317) and Parageobacillus_toebii_MAG_02__testmultiplegenomes.RAST.CDS.1314 and Parageobacillus_toebii_MAG_02__testmultiplegenomes.RAST.CDS.1313 and Parageobacillus_toebii_MAG_02__testmultiplegenomes.RAST.CDS.623 and (Parageobacillus_toebii_MAG_02__testmultiplegenomes.RAST.CDS.1311 or Parageobacillus_toebii_MAG_02__testmultiplegenomes.RAST.CDS.625) and Parageobacillus_toebii_MAG_02__testmultiplegenomes.RAST.CDS.2657

7. L-lactate reversible transport via proton symport
   H+ [extracellular_0] + L-Lactate [extracellular_0] ⇌ H+ [cytosol_0] + L-Lactate [cytosol_0]
   Genes: Parageobacillus_toebii_MAG_02__testmultiplegenomes.RAST.CDS.1043 or Parageobacillus_toebii_MAG_02__testmultiplegenomes.RAST.CDS.115 or Parageobacillus_toebii_MAG_02__testmultiplegenomes.RAST.CDS.2567

8. Inorganic phosphate transporter, EC 2.A.20.-.-
   Phosphate [cytosol_0] + H+ [cytosol_0] → Phosphate [extracellular_0] + H+ [extracellular_0]
   Genes: Parageobacillus_toebii_MAG_02__testmultiplegenomes.RAST.CDS.2169

9. D glucose transport via PEP Pyr PTS
   D-Glucose [extracellular_0] + Phosphoenolpyruvate [cytosol_0] → Pyruvate [cytosol_0] + D-glucose-6-phosphate [cytosol_0]
   Genes: Parageobacillus_toebii_MAG_02__testmultiplegenomes.RAST.CDS.441 or (Parageobacillus_toebii_MAG_02__testmultiplegenomes.RAST.CDS.318 or Parageobacillus_toebii_MAG_02__testmultiplegenomes.RAST.CDS.217) or Parageobacillus_toebii_MAG_02__testmultiplegenomes.RAST.CDS.442

10. salicin transport via PEP:Pyr PTS
   Phosphoenolpyruvate [cytosol_0] + Salicin [extracellular_0] ⇌ Pyruvate [cytosol_0] + Salicin-6P [cytosol_0]
   Genes: Parageobacillus_toebii_MAG_02__testmultiplegenomes.RAST.CDS.441

11. D-glucosamine transport via PEP:Pyr PTS
   Phosphoenolpyruvate [cytosol_0] + GLUM [extracellular_0] ⇌ Pyruvate [cytosol_0] + D-Glucosamine phosphate [cytosol_0]
   Genes: Parageobacillus_toebii_MAG_02__testmultiplegenomes.RAST.CDS.441

12. D-fructose transport via PEP:Pyr PTS
   Phosphoenolpyruvate [cytosol_0] + D-Fructose [extracellular_0] ⇌ Pyruvate [cytosol_0] + D-fructose-1-phosphate [cytosol_0]
   Genes: (Parageobacillus_toebii_MAG_02__testmultiplegenomes.RAST.CDS.1162 or Parageobacillus_toebii_MAG_02__testmultiplegenomes.RAST.CDS.3340) or Parageobacillus_toebii_MAG_02__testmultiplegenomes.RAST.CDS.441 or (Parageobacillus_toebii_MAG_02__testmultiplegenomes.RAST.CDS.3340 or Parageobacillus_toebii_MAG_02__testmultiplegenomes.RAST.CDS.1162) or (Parageobacillus_toebii_MAG_02__testmultiplegenomes.RAST.CDS.1162 or Parageobacillus_toebii_MAG_02__testmultiplegenomes.RAST.CDS.3340)

13. mannitol transport via PEP:Pyr PTS
   Phosphoenolpyruvate [cytosol_0] + D-Mannitol [extracellular_0] ⇌ Pyruvate [cytosol_0] + D-mannitol-1-phosphate [cytosol_0]
   Genes: Parageobacillus_toebii_MAG_02__testmultiplegenomes.RAST.CDS.441

14. maltose transport via PEP:Pyr PTS
   Phosphoenolpyruvate [cytosol_0] + Maltose [extracellular_0] ⇌ Pyruvate [cytosol_0] + maltose-6-phosphate [cytosol_0]
   Genes: Parageobacillus_toebii_MAG_02__testmultiplegenomes.RAST.CDS.441

15. sucrose transport via PEP:Pyr PTS
   Phosphoenolpyruvate [cytosol_0] + Sucrose [extracellular_0] ⇌ Pyruvate [cytosol_0] + 6-Phosphosucrose [cytosol_0]
   Genes: Parageobacillus_toebii_MAG_02__testmultiplegenomes.RAST.CDS.205 or Parageobacillus_toebii_MAG_02__testmultiplegenomes.RAST.CDS.205 or (Parageobacillus_toebii_MAG_02__testmultiplegenomes.RAST.CDS.234 and Parageobacillus_toebii_MAG_02__testmultiplegenomes.RAST.CDS.234 and Parageobacillus_toebii_MAG_02__testmultiplegenomes.RAST.CDS.441)

16. Galactitol transport via PEP:Pyr PTS
   Phosphoenolpyruvate [cytosol_0] + Dulcose [extracellular_0] ⇌ Pyruvate [cytosol_0] + Galactitol 1-phosphate [cytosol_0]
   Genes: Parageobacillus_toebii_MAG_02__testmultiplegenomes.RAST.CDS.441

17. N-Acetyl-D-glucosamine transport via PEP:Pyr PTS
   Phosphoenolpyruvate [cytosol_0] + N-Acetyl-D-glucosamine [extracellular_0] ⇌ Pyruvate [cytosol_0] + N-Acetyl-D-glucosamine 6-phosphate [cytosol_0]
   Genes: Parageobacillus_toebii_MAG_02__testmultiplegenomes.RAST.CDS.441

18. arbutin transport via PEP:Pyr PTS
   Phosphoenolpyruvate [cytosol_0] + Ursin [extracellular_0] ⇌ Pyruvate [cytosol_0] + Arbutin-6P [cytosol_0]
   Genes: Parageobacillus_toebii_MAG_02__testmultiplegenomes.RAST.CDS.441

19. D-sorbitol transport via PEP:Pyr PTS (periplasm)
   Phosphoenolpyruvate [cytosol_0] + Sorbitol [extracellular_0] ⇌ Pyruvate [cytosol_0] + Sorbitol 6-phosphate [cytosol_0]
   Genes: Parageobacillus_toebii_MAG_02__testmultiplegenomes.RAST.CDS.441

20. D-mannose transport via PEP:Pyr PTS
   Phosphoenolpyruvate [cytosol_0] + D-Mannose [extracellular_0] ⇌ Pyruvate [cytosol_0] + D-mannose-6-phosphate [cytosol_0]
   Genes: Parageobacillus_toebii_MAG_02__testmultiplegenomes.RAST.CDS.441

21. trehalose transport via PEP:Pyr PTS
   Phosphoenolpyruvate [cytosol_0] + TRHL [extracellular_0] ⇌ Pyruvate [cytosol_0] + Trehalose 6-phosphate [cytosol_0]
   Genes: (Parageobacillus_toebii_MAG_02__testmultiplegenomes.RAST.CDS.1849 or Parageobacillus_toebii_MAG_02__testmultiplegenomes.RAST.CDS.422 or Parageobacillus_toebii_MAG_02__testmultiplegenomes.RAST.CDS.421) or (Parageobacillus_toebii_MAG_02__testmultiplegenomes.RAST.CDS.422 or Parageobacillus_toebii_MAG_02__testmultiplegenomes.RAST.CDS.421 or Parageobacillus_toebii_MAG_02__testmultiplegenomes.RAST.CDS.1849) or Parageobacillus_toebii_MAG_02__testmultiplegenomes.RAST.CDS.441

22. N-acetylmuramate transport via PEP:Pyr PTS (periplasm)
   Phosphoenolpyruvate [cytosol_0] + N-Acetylmuramate [extracellular_0] ⇌ Pyruvate [cytosol_0] + MurNAc 6-phosphate [cytosol_0]
   Genes: Parageobacillus_toebii_MAG_02__testmultiplegenomes.RAST.CDS.401 or Parageobacillus_toebii_MAG_02__testmultiplegenomes.RAST.CDS.401

23. nitrate transport in via proton symport
   H+ [extracellular_0] + Nitrate [extracellular_0] → H+ [cytosol_0] + Nitrate [cytosol_0]
   Genes: Parageobacillus_toebii_MAG_02__testmultiplegenomes.RAST.CDS.2927

24. Nitrate reductase (Menaquinol-8) (periplasm)
   2 H+ [cytosol_0] + Nitrate [cytosol_0] + Menaquinol 8 [cytosol_0] → H2O [cytosol_0] + 2 H+ [extracellular_0] + Nitrite [cytosol_0] + Menaquinone 8 [cytosol_0]
   Genes: Parageobacillus_toebii_MAG_02__testmultiplegenomes.RAST.CDS.2979 and Parageobacillus_toebii_MAG_02__testmultiplegenomes.RAST.CDS.2983 and (Parageobacillus_toebii_MAG_02__testmultiplegenomes.RAST.CDS.2980 or Parageobacillus_toebii_MAG_02__testmultiplegenomes.RAST.CDS.2981) and Parageobacillus_toebii_MAG_02__testmultiplegenomes.RAST.CDS.2982

25. Nitrate reductase (Ubiquinol-8) (periplasm), EC 1.7.99.4
   2 H+ [cytosol_0] + Nitrate [cytosol_0] + Ubiquinol-8 [cytosol_0] → H2O [cytosol_0] + 2 H+ [extracellular_0] + Nitrite [cytosol_0] + Ubiquinone-8 [cytosol_0]
   Genes: Parageobacillus_toebii_MAG_02__testmultiplegenomes.RAST.CDS.2979 and Parageobacillus_toebii_MAG_02__testmultiplegenomes.RAST.CDS.2983 and (Parageobacillus_toebii_MAG_02__testmultiplegenomes.RAST.CDS.2980 or Parageobacillus_toebii_MAG_02__testmultiplegenomes.RAST.CDS.2981) and Parageobacillus_toebii_MAG_02__testmultiplegenomes.RAST.CDS.2982

26. Nitrate reductase cytochrome-c type (2 protons translocated)
   3 H+ [extracellular_0] + Nitrate [cytosol_0] + Cytochrome-C-red [cytosol_0] → H2O [cytosol_0] + Nitrite [cytosol_0] + Cytochrome-C-ox [cytosol_0]
   Genes: (Parageobacillus_toebii_MAG_02__testmultiplegenomes.RAST.CDS.2980 or Parageobacillus_toebii_MAG_02__testmultiplegenomes.RAST.CDS.2981) or Parageobacillus_toebii_MAG_02__testmultiplegenomes.RAST.CDS.2982 or Parageobacillus_toebii_MAG_02__testmultiplegenomes.RAST.CDS.2983 or Parageobacillus_toebii_MAG_02__testmultiplegenomes.RAST.CDS.2979

27. phosphate transport inout via three Na plus symporter, EC 2.A.58.-.-
   Phosphate [extracellular_0] + 3 Na+ [extracellular_0] → Phosphate [cytosol_0] + 3 Na+ [cytosol_0]
   Genes: Parageobacillus_toebii_MAG_02__testmultiplegenomes.RAST.CDS.599

28. sulfate transport in via proton symport, EC 2.A.53.-.-
   Sulfate [extracellular_0] + H+ [extracellular_0] ⇌ Sulfate [cytosol_0] + H+ [cytosol_0]
   Genes: Parageobacillus_toebii_MAG_02__testmultiplegenomes.RAST.CDS.2153

29. O2 transport via diffusion
   O2 [extracellular_0] → O2 [cytosol_0]
   Genes: unknown gene

30. CO2 transporter via diffusion
   CO2 [extracellular_0] ⇌ CO2 [cytosol_0]
   Genes: unknown gene

31. Methane Transport
   Methane [extracellular_0] ⇌ Methane [cytosol_0]
   Genes: unknown gene

32. Proton sodium antiport
   2 H+ [cytosol_0] + Na+ [extracellular_0] ⇌ 2 H+ [extracellular_0] + Na+ [cytosol_0]
   Genes: Parageobacillus_toebii_MAG_02__testmultiplegenomes.RAST.CDS.889 or Parageobacillus_toebii_MAG_02__testmultiplegenomes.RAST.CDS.2826 or Parageobacillus_toebii_MAG_02__testmultiplegenomes.RAST.CDS.2664 or Parageobacillus_toebii_MAG_02__testmultiplegenomes.RAST.CDS.405 or (Parageobacillus_toebii_MAG_02__testmultiplegenomes.RAST.CDS.1852 or Parageobacillus_toebii_MAG_02__testmultiplegenomes.RAST.CDS.1810 or Parageobacillus_toebii_MAG_02__testmultiplegenomes.RAST.CDS.2788) or (Parageobacillus_toebii_MAG_02__testmultiplegenomes.RAST.CDS.1852 or Parageobacillus_toebii_MAG_02__testmultiplegenomes.RAST.CDS.2788 or Parageobacillus_toebii_MAG_02__testmultiplegenomes.RAST.CDS.1810) or Parageobacillus_toebii_MAG_02__testmultiplegenomes.RAST.CDS.1239 or Parageobacillus_toebii_MAG_02__testmultiplegenomes.RAST.CDS.2764

33. hydrogen transport via diffusion (extracellular to periplasm)
   H2 [cytosol_0] ⇌ H2 [extracellular_0]
   Genes: unknown gene

34. H2Ot5
   H2O [extracellular_0] ⇌ H2O [cytosol_0]
   Genes: unknown gene

35. Transport of succinate extracellular, EC 2.A.56.-.-
   Succinate [extracellular_0] + H+ [extracellular_0] ⇌ Succinate [cytosol_0] + H+ [cytosol_0]
   Genes: Parageobacillus_toebii_MAG_02__testmultiplegenomes.RAST.CDS.1066 or (Parageobacillus_toebii_MAG_02__testmultiplegenomes.RAST.CDS.1065 or Parageobacillus_toebii_MAG_02__testmultiplegenomes.RAST.CDS.630)

36. L-methionine R-oxide transport via ABC system
   H2O [cytosol_0] + ATP [cytosol_0] + L-methionine R-oxide [extracellular_0] → ADP [cytosol_0] + Phosphate [cytosol_0] + H+ [cytosol_0] + L-methionine R-oxide [cytosol_0]
   Genes: (Parageobacillus_toebii_MAG_02__testmultiplegenomes.RAST.CDS.682 or Parageobacillus_toebii_MAG_02__testmultiplegenomes.RAST.CDS.283) and Parageobacillus_toebii_MAG_02__testmultiplegenomes.RAST.CDS.681

37. Lead (Pb+2) ABC transporter
   H2O [cytosol_0] + ATP [cytosol_0] + Pb [cytosol_0] → ADP [cytosol_0] + Phosphate [cytosol_0] + H+ [cytosol_0] + Pb [extracellular_0]
   Genes: Parageobacillus_toebii_MAG_02__testmultiplegenomes.RAST.CDS.1975

38. arsenobetaine transport in via proton symport
   H+ [extracellular_0] + ARSENOBETAINE [extracellular_0] ⇌ H+ [cytosol_0] + ARSENOBETAINE [cytosol_0]
   Genes: Parageobacillus_toebii_MAG_02__testmultiplegenomes.RAST.CDS.605 or Parageobacillus_toebii_MAG_02__testmultiplegenomes.RAST.CDS.912

39. phosphate ABC transporter permease protein
   PPi [cytosol_0] + H+ [cytosol_0] → PPi [extracellular_0] + H+ [extracellular_0]
   Genes: Parageobacillus_toebii_MAG_02__testmultiplegenomes.RAST.CDS.2169

40. Cadmium translocating P type ATPase, EC 3.6.3.3, 3.6.3.46, 3.A.3.-.-
   H2O [cytosol_0] + ATP [cytosol_0] + Cd2+ [cytosol_0] → ADP [cytosol_0] + Phosphate [cytosol_0] + H+ [cytosol_0] + Cd2+ [extracellular_0]
   Genes: Parageobacillus_toebii_MAG_02__testmultiplegenomes.RAST.CDS.1975

41. Cob(1)alamin transport via ABC system (periplasm), EC 3.6.3.33
   H2O [cytosol_0] + ATP [cytosol_0] + Cbl [extracellular_0] → ADP [cytosol_0] + Phosphate [cytosol_0] + H+ [cytosol_0] + Cbl [cytosol_0]
   Genes: Parageobacillus_toebii_MAG_02__testmultiplegenomes.RAST.CDS.121 or (Parageobacillus_toebii_MAG_02__testmultiplegenomes.RAST.CDS.122 or Parageobacillus_toebii_MAG_02__testmultiplegenomes.RAST.CDS.3451) or Parageobacillus_toebii_MAG_02__testmultiplegenomes.RAST.CDS.3452

42. ATP phosphohydrolase glycerol 3 phosphate importing, EC 3.6.3.20, 7.6.2.j
   H2O [cytosol_0] + ATP [cytosol_0] + Glycerol-3-phosphate [extracellular_0] → ADP [cytosol_0] + Phosphate [cytosol_0] + H+ [cytosol_0] + Glycerol-3-phosphate [cytosol_0]
   Genes: Parageobacillus_toebii_MAG_02__testmultiplegenomes.RAST.CDS.2773 or Parageobacillus_toebii_MAG_02__testmultiplegenomes.RAST.CDS.2774 or Parageobacillus_toebii_MAG_02__testmultiplegenomes.RAST.CDS.2775 or Parageobacillus_toebii_MAG_02__testmultiplegenomes.RAST.CDS.1028

43. calcium transport in/out via proton antiporter, EC 2.A.19.-.-
   Ca2+ [cytosol_0] + H+ [extracellular_0] ⇌ Ca2+ [extracellular_0] + H+ [cytosol_0]
   Genes: Parageobacillus_toebii_MAG_02__testmultiplegenomes.RAST.CDS.2044 or Parageobacillus_toebii_MAG_02__testmultiplegenomes.RAST.CDS.1379

44. nonpolar amino acid transporting ATPase, EC 3.6.3.22
   H2O [cytosol_0] + ATP [cytosol_0] + L-Leucine [extracellular_0] → ADP [cytosol_0] + Phosphate [cytosol_0] + H+ [cytosol_0] + L-Leucine [cytosol_0]
   Genes: (Parageobacillus_toebii_MAG_02__testmultiplegenomes.RAST.CDS.1880 or Parageobacillus_toebii_MAG_02__testmultiplegenomes.RAST.CDS.2203) or (Parageobacillus_toebii_MAG_02__testmultiplegenomes.RAST.CDS.2202 or Parageobacillus_toebii_MAG_02__testmultiplegenomes.RAST.CDS.1881) or Parageobacillus_toebii_MAG_02__testmultiplegenomes.RAST.CDS.1951 or (Parageobacillus_toebii_MAG_02__testmultiplegenomes.RAST.CDS.2204 or Parageobacillus_toebii_MAG_02__testmultiplegenomes.RAST.CDS.1950) or (Parageobacillus_toebii_MAG_02__testmultiplegenomes.RAST.CDS.2201 or Parageobacillus_toebii_MAG_02__testmultiplegenomes.RAST.CDS.1882)

45. Branched chain amino acid:H+ symporter (Leucine)
   L-Leucine [extracellular_0] + H+ [extracellular_0] ⇌ L-Leucine [cytosol_0] + H+ [cytosol_0]
   Genes: unknown gene

46. oligopeptide transporting ATPase, EC 3.6.3.23, 3.A.1.5.-
   H2O [cytosol_0] + ATP [cytosol_0] + Cys-Gly [extracellular_0] → ADP [cytosol_0] + Phosphate [cytosol_0] + H+ [cytosol_0] + Cys-Gly [cytosol_0]
   Genes: Parageobacillus_toebii_MAG_02__testmultiplegenomes.RAST.CDS.1051

47. arginine/ornithine antiporter (periplasm)
   L-Arginine [extracellular_0] + Ornithine [cytosol_0] ⇌ L-Arginine [cytosol_0] + Ornithine [extracellular_0]
   Genes: Parageobacillus_toebii_MAG_02__testmultiplegenomes.RAST.CDS.525 or Parageobacillus_toebii_MAG_02__testmultiplegenomes.RAST.CDS.911 or Parageobacillus_toebii_MAG_02__testmultiplegenomes.RAST.CDS.2580

48. ARGt2
   L-Arginine [extracellular_0] + H+ [extracellular_0] ⇌ L-Arginine [cytosol_0] + H+ [cytosol_0]
   Genes: Parageobacillus_toebii_MAG_02__testmultiplegenomes.RAST.CDS.251 or Parageobacillus_toebii_MAG_02__testmultiplegenomes.RAST.CDS.2426

49. nonpolar amino acid transporting ATPase, EC 3.6.3.22
   H2O [cytosol_0] + ATP [cytosol_0] + L-Methionine [extracellular_0] → ADP [cytosol_0] + Phosphate [cytosol_0] + L-Methionine [cytosol_0] + H+ [cytosol_0]
   Genes: ((Parageobacillus_toebii_MAG_02__testmultiplegenomes.RAST.CDS.682 or Parageobacillus_toebii_MAG_02__testmultiplegenomes.RAST.CDS.283) and Parageobacillus_toebii_MAG_02__testmultiplegenomes.RAST.CDS.681) or (Parageobacillus_toebii_MAG_02__testmultiplegenomes.RAST.CDS.2035 or Parageobacillus_toebii_MAG_02__testmultiplegenomes.RAST.CDS.680 or Parageobacillus_toebii_MAG_02__testmultiplegenomes.RAST.CDS.469)

50. L-methionine reversible transport via proton symport
   H+ [extracellular_0] + L-Methionine [extracellular_0] ⇌ L-Methionine [cytosol_0] + H+ [cytosol_0]
   Genes: unknown gene

51. zinc transport via ABC system, EC 3.A.1.15.-, 7.2.2.s
   H2O [cytosol_0] + ATP [cytosol_0] + Zn2+ [extracellular_0] → ADP [cytosol_0] + Phosphate [cytosol_0] + Zn2+ [cytosol_0] + H+ [cytosol_0]
   Genes: Parageobacillus_toebii_MAG_02__testmultiplegenomes.RAST.CDS.306 or Parageobacillus_toebii_MAG_02__testmultiplegenomes.RAST.CDS.1448 or Parageobacillus_toebii_MAG_02__testmultiplegenomes.RAST.CDS.1447

52. D methionine transport via ABC system, EC 7.4.2.j
   H2O [cytosol_0] + ATP [cytosol_0] + D-Methionine [extracellular_0] → ADP [cytosol_0] + Phosphate [cytosol_0] + H+ [cytosol_0] + D-Methionine [cytosol_0]
   Genes: Parageobacillus_toebii_MAG_02__testmultiplegenomes.RAST.CDS.681 and (Parageobacillus_toebii_MAG_02__testmultiplegenomes.RAST.CDS.283 or Parageobacillus_toebii_MAG_02__testmultiplegenomes.RAST.CDS.682)

53. Aspartate-H+ symport
   L-Aspartate [extracellular_0] + H+ [extracellular_0] ⇌ L-Aspartate [cytosol_0] + H+ [cytosol_0]
   Genes: Parageobacillus_toebii_MAG_02__testmultiplegenomes.RAST.CDS.2554 or Parageobacillus_toebii_MAG_02__testmultiplegenomes.RAST.CDS.295

54. Gly-Cys ABC transporters, EC 3.A.1.5.-
   H2O [cytosol_0] + ATP [cytosol_0] + Gly-Cys [extracellular_0] → ADP [cytosol_0] + Phosphate [cytosol_0] + H+ [cytosol_0] + Gly-Cys [cytosol_0]
   Genes: (Parageobacillus_toebii_MAG_02__testmultiplegenomes.RAST.CDS.1510 or Parageobacillus_toebii_MAG_02__testmultiplegenomes.RAST.CDS.873) or (Parageobacillus_toebii_MAG_02__testmultiplegenomes.RAST.CDS.1509 or Parageobacillus_toebii_MAG_02__testmultiplegenomes.RAST.CDS.872)

55. putrescine transport via ABC system, EC 3.6.3.31
   H2O [cytosol_0] + ATP [cytosol_0] + Putrescine [extracellular_0] → ADP [cytosol_0] + Phosphate [cytosol_0] + H+ [cytosol_0] + Putrescine [cytosol_0]
   Genes: Parageobacillus_toebii_MAG_02__testmultiplegenomes.RAST.CDS.3334 or (Parageobacillus_toebii_MAG_02__testmultiplegenomes.RAST.CDS.3335 or Parageobacillus_toebii_MAG_02__testmultiplegenomes.RAST.CDS.3468) or Parageobacillus_toebii_MAG_02__testmultiplegenomes.RAST.CDS.153 or (Parageobacillus_toebii_MAG_02__testmultiplegenomes.RAST.CDS.3333 or Parageobacillus_toebii_MAG_02__testmultiplegenomes.RAST.CDS.154)

56. Transport of putrescine extracellular
   Putrescine [extracellular_0] + H+ [extracellular_0] ⇌ H+ [cytosol_0] + Putrescine [cytosol_0]
   Genes: unknown gene

57. Xanthine ion-coupled transport, EC 2.A.40.-.-
   H+ [extracellular_0] + XAN [extracellular_0] ⇌ H+ [cytosol_0] + XAN [cytosol_0]
   Genes: Parageobacillus_toebii_MAG_02__testmultiplegenomes.RAST.CDS.3123

58. riboflavin transport in via proton symport
   H+ [extracellular_0] + Riboflavin [extracellular_0] ⇌ H+ [cytosol_0] + Riboflavin [cytosol_0]
   Genes: Parageobacillus_toebii_MAG_02__testmultiplegenomes.RAST.CDS.1001

59. 3-phenylpropionate transport via proton symport, reversible (periplasm)
   H+ [extracellular_0] + Phenylpropanoate [extracellular_0] ⇌ H+ [cytosol_0] + Phenylpropanoate [cytosol_0]
   Genes: Parageobacillus_toebii_MAG_02__testmultiplegenomes.RAST.CDS.3248

60. L arabinose transport via ABC system
   H2O [cytosol_0] + ATP [cytosol_0] + L-Arabinose [extracellular_0] → ADP [cytosol_0] + Phosphate [cytosol_0] + H+ [cytosol_0] + L-Arabinose [cytosol_0]
   Genes: Parageobacillus_toebii_MAG_02__testmultiplegenomes.RAST.CDS.2328

61. iron (II) transport via diffusion (extracellular to periplasm)
   Fe2+ [cytosol_0] ⇌ Fe2+ [extracellular_0]
   Genes: Parageobacillus_toebii_MAG_02__testmultiplegenomes.RAST.CDS.2247 or Parageobacillus_toebii_MAG_02__testmultiplegenomes.RAST.CDS.967 or Parageobacillus_toebii_MAG_02__testmultiplegenomes.RAST.CDS.966 or Parageobacillus_toebii_MAG_02__testmultiplegenomes.RAST.CDS.26

62. Maltose-ABC transport, EC 3.6.3.18, 3.6.3.19, 3.A.1.1.-
   H2O [cytosol_0] + ATP [cytosol_0] + Maltose [extracellular_0] → ADP [cytosol_0] + Phosphate [cytosol_0] + H+ [cytosol_0] + Maltose [cytosol_0]
   Genes: Parageobacillus_toebii_MAG_02__testmultiplegenomes.RAST.CDS.145 or Parageobacillus_toebii_MAG_02__testmultiplegenomes.RAST.CDS.2328 or (Parageobacillus_toebii_MAG_02__testmultiplegenomes.RAST.CDS.2908 or Parageobacillus_toebii_MAG_02__testmultiplegenomes.RAST.CDS.2909)

63. L-tryptophan transport in via proton symport, EC 2.A.3.1.-
   L-Tryptophan [extracellular_0] + H+ [extracellular_0] ⇌ L-Tryptophan [cytosol_0] + H+ [cytosol_0]
   Genes: Parageobacillus_toebii_MAG_02__testmultiplegenomes.RAST.CDS.1125

64. ATP phosphohydrolase ferric ion transporting, EC 3.6.3.30, 7.2.2.e
   H2O [cytosol_0] + ATP [cytosol_0] + fe3 [extracellular_0] → ADP [cytosol_0] + Phosphate [cytosol_0] + H+ [cytosol_0] + fe3 [cytosol_0]
   Genes: unknown gene

65. Glycine betaine transport via proton symport reversible, EC 2.A.1.6.-
   H+ [extracellular_0] + BET [extracellular_0] ⇌ H+ [cytosol_0] + BET [cytosol_0]
   Genes: Parageobacillus_toebii_MAG_02__testmultiplegenomes.RAST.CDS.912 or Parageobacillus_toebii_MAG_02__testmultiplegenomes.RAST.CDS.605

66. phosphonate transporting ATPase, EC 3.6.3.28, 7.3.2.2
   H2O [cytosol_0] + ATP [cytosol_0] + Phosphonate [extracellular_0] → ADP [cytosol_0] + Phosphate [cytosol_0] + H+ [cytosol_0] + Phosphonate [cytosol_0]
   Genes: Parageobacillus_toebii_MAG_02__testmultiplegenomes.RAST.CDS.2237

67. manganese transport in via proton symport, EC 2.A.55.-.-
   Mn2+ [extracellular_0] + H+ [extracellular_0] → Mn2+ [cytosol_0] + H+ [cytosol_0]
   Genes: Parageobacillus_toebii_MAG_02__testmultiplegenomes.RAST.CDS.1935

68. L-methionine S-oxide transport via ABC system
   H2O [cytosol_0] + ATP [cytosol_0] + L-Methionine S-oxide [extracellular_0] → ADP [cytosol_0] + Phosphate [cytosol_0] + H+ [cytosol_0] + L-Methionine S-oxide [cytosol_0]
   Genes: (Parageobacillus_toebii_MAG_02__testmultiplegenomes.RAST.CDS.682 or Parageobacillus_toebii_MAG_02__testmultiplegenomes.RAST.CDS.283) and Parageobacillus_toebii_MAG_02__testmultiplegenomes.RAST.CDS.681

69. Mercury (Hg+2) ABC transporter (periplasm)
   H2O [cytosol_0] + ATP [cytosol_0] + Hg2+ [cytosol_0] → ADP [cytosol_0] + Phosphate [cytosol_0] + H+ [cytosol_0] + Hg2+ [extracellular_0]
   Genes: Parageobacillus_toebii_MAG_02__testmultiplegenomes.RAST.CDS.1975

70. D-malate transport in via proton symport
   H+ [extracellular_0] + D-Malate [extracellular_0] ⇌ H+ [cytosol_0] + D-Malate [cytosol_0]
   Genes: Parageobacillus_toebii_MAG_02__testmultiplegenomes.RAST.CDS.1066

71. GLUt2
   L-Glutamate [extracellular_0] + H+ [extracellular_0] ⇌ L-Glutamate [cytosol_0] + H+ [cytosol_0]
   Genes: Parageobacillus_toebii_MAG_02__testmultiplegenomes.RAST.CDS.295 or Parageobacillus_toebii_MAG_02__testmultiplegenomes.RAST.CDS.2554

72. Hypoxanthine ion-coupled transport
   H+ [extracellular_0] + HYXN [extracellular_0] ⇌ H+ [cytosol_0] + HYXN [cytosol_0]
   Genes: Parageobacillus_toebii_MAG_02__testmultiplegenomes.RAST.CDS.1169

73. cytochrome-c oxidase (H+/e- = 2), EC 1.9.3.1
   0.5 O2 [cytosol_0] + 6 H+ [cytosol_0] + 2 Cytochrome c2+ [cytosol_0] → H2O [cytosol_0] + 4 H+ [extracellular_0] + 2 Cytochrome c3+ [cytosol_0]
   Genes: Parageobacillus_toebii_MAG_02__testmultiplegenomes.RAST.CDS.2492 and Parageobacillus_toebii_MAG_02__testmultiplegenomes.RAST.CDS.3425 and Parageobacillus_toebii_MAG_02__testmultiplegenomes.RAST.CDS.3424

74. nonpolar amino acid transporting ATPase, EC 3.6.3.22
   H2O [cytosol_0] + ATP [cytosol_0] + L-Isoleucine [extracellular_0] → ADP [cytosol_0] + Phosphate [cytosol_0] + H+ [cytosol_0] + L-Isoleucine [cytosol_0]
   Genes: (Parageobacillus_toebii_MAG_02__testmultiplegenomes.RAST.CDS.1880 or Parageobacillus_toebii_MAG_02__testmultiplegenomes.RAST.CDS.2203) or (Parageobacillus_toebii_MAG_02__testmultiplegenomes.RAST.CDS.2202 or Parageobacillus_toebii_MAG_02__testmultiplegenomes.RAST.CDS.1881) or Parageobacillus_toebii_MAG_02__testmultiplegenomes.RAST.CDS.1951 or (Parageobacillus_toebii_MAG_02__testmultiplegenomes.RAST.CDS.2204 or Parageobacillus_toebii_MAG_02__testmultiplegenomes.RAST.CDS.1950) or (Parageobacillus_toebii_MAG_02__testmultiplegenomes.RAST.CDS.1882 or Parageobacillus_toebii_MAG_02__testmultiplegenomes.RAST.CDS.2201)

75. Branched chain amino acid:H+ symporter (Isoleucine)
   H+ [extracellular_0] + L-Isoleucine [extracellular_0] ⇌ L-Isoleucine [cytosol_0] + H+ [cytosol_0]
   Genes: unknown gene

76. Biotin ABC transporter
   H2O [cytosol_0] + ATP [cytosol_0] + BIOT [extracellular_0] → ADP [cytosol_0] + Phosphate [cytosol_0] + H+ [cytosol_0] + BIOT [cytosol_0]
   Genes: Parageobacillus_toebii_MAG_02__testmultiplegenomes.RAST.CDS.2170 or Parageobacillus_toebii_MAG_02__testmultiplegenomes.RAST.CDS.957

77. Biotin uptake
   BIOT [extracellular_0] + H+ [extracellular_0] ⇌ H+ [cytosol_0] + BIOT [cytosol_0]
   Genes: unknown gene

78. Vitamin ABC transport
   H2O [cytosol_0] + ATP [cytosol_0] + Vitamin B12 [extracellular_0] → ADP [cytosol_0] + Phosphate [cytosol_0] + H+ [cytosol_0] + Vitamin B12 [cytosol_0]
   Genes: Parageobacillus_toebii_MAG_02__testmultiplegenomes.RAST.CDS.121 or (Parageobacillus_toebii_MAG_02__testmultiplegenomes.RAST.CDS.3451 or Parageobacillus_toebii_MAG_02__testmultiplegenomes.RAST.CDS.122) or Parageobacillus_toebii_MAG_02__testmultiplegenomes.RAST.CDS.3452

79. Uracil permease, EC 2.A.40.-.-
   H+ [extracellular_0] + Uracil [extracellular_0] ⇌ H+ [cytosol_0] + Uracil [cytosol_0]
   Genes: Parageobacillus_toebii_MAG_02__testmultiplegenomes.RAST.CDS.2716 or Parageobacillus_toebii_MAG_02__testmultiplegenomes.RAST.CDS.2716

80. ATP phosphohydrolase polar amino acid importing, EC 3.6.3.21, 7.4.2.1
   H2O [cytosol_0] + ATP [cytosol_0] + L-Glutamine [extracellular_0] → ADP [cytosol_0] + Phosphate [cytosol_0] + L-Glutamine [cytosol_0] + H+ [cytosol_0]
   Genes: Parageobacillus_toebii_MAG_02__testmultiplegenomes.RAST.CDS.1333 or Parageobacillus_toebii_MAG_02__testmultiplegenomes.RAST.CDS.1332 or (Parageobacillus_toebii_MAG_02__testmultiplegenomes.RAST.CDS.1330 or Parageobacillus_toebii_MAG_02__testmultiplegenomes.RAST.CDS.1331)

81. L-glutamine reversible transport via proton symport
   H+ [extracellular_0] + L-Glutamine [extracellular_0] ⇌ H+ [cytosol_0] + L-Glutamine [cytosol_0]
   Genes: unknown gene

82. nonpolar amino acid transporting ATPase, EC 3.6.3.22
   H2O [cytosol_0] + ATP [cytosol_0] + L-Valine [extracellular_0] → ADP [cytosol_0] + Phosphate [cytosol_0] + H+ [cytosol_0] + L-Valine [cytosol_0]
   Genes: (Parageobacillus_toebii_MAG_02__testmultiplegenomes.RAST.CDS.1880 or Parageobacillus_toebii_MAG_02__testmultiplegenomes.RAST.CDS.2203) or (Parageobacillus_toebii_MAG_02__testmultiplegenomes.RAST.CDS.1881 or Parageobacillus_toebii_MAG_02__testmultiplegenomes.RAST.CDS.2202) or Parageobacillus_toebii_MAG_02__testmultiplegenomes.RAST.CDS.1951 or (Parageobacillus_toebii_MAG_02__testmultiplegenomes.RAST.CDS.1950 or Parageobacillus_toebii_MAG_02__testmultiplegenomes.RAST.CDS.2204) or (Parageobacillus_toebii_MAG_02__testmultiplegenomes.RAST.CDS.1882 or Parageobacillus_toebii_MAG_02__testmultiplegenomes.RAST.CDS.2201)

83. L-valine transport in via proton symport
   L-Valine [extracellular_0] + H+ [extracellular_0] ⇌ L-Valine [cytosol_0] + H+ [cytosol_0]
   Genes: unknown gene

84. Methanol diffusion
   Methanol [extracellular_0] ⇌ Methanol [cytosol_0]
   Genes: unknown gene

85. Potassium uptake, EC 1.A.1.-.-
   K+ [extracellular_0] ⇌ K+ [cytosol_0]
   Genes: Parageobacillus_toebii_MAG_02__testmultiplegenomes.RAST.CDS.3068

86. thiamine transport via ABC system, EC 7.6.2.p
   H2O [cytosol_0] + ATP [cytosol_0] + Thiamin [extracellular_0] → ADP [cytosol_0] + Phosphate [cytosol_0] + H+ [cytosol_0] + Thiamin [cytosol_0]
   Genes: (Parageobacillus_toebii_MAG_02__testmultiplegenomes.RAST.CDS.352 or Parageobacillus_toebii_MAG_02__testmultiplegenomes.RAST.CDS.420) or Parageobacillus_toebii_MAG_02__testmultiplegenomes.RAST.CDS.419

87. Thiamine transporter
   Thiamin [extracellular_0] + H+ [extracellular_0] ⇌ Thiamin [cytosol_0] + H+ [cytosol_0]
   Genes: unknown gene

88. D-Glucose-ABC transport, EC 7.5.2.-
   H2O [cytosol_0] + ATP [cytosol_0] + D-Glucose [extracellular_0] → ADP [cytosol_0] + Phosphate [cytosol_0] + D-Glucose [cytosol_0] + H+ [cytosol_0]
   Genes: Parageobacillus_toebii_MAG_02__testmultiplegenomes.RAST.CDS.2328

89. Adenosylcobalamin transport via ABC system (periplasm), EC 3.6.3.33
   H2O [cytosol_0] + ATP [cytosol_0] + Calomide [extracellular_0] → ADP [cytosol_0] + Phosphate [cytosol_0] + H+ [cytosol_0] + Calomide [cytosol_0]
   Genes: (Parageobacillus_toebii_MAG_02__testmultiplegenomes.RAST.CDS.3451 or Parageobacillus_toebii_MAG_02__testmultiplegenomes.RAST.CDS.122) or Parageobacillus_toebii_MAG_02__testmultiplegenomes.RAST.CDS.121 or Parageobacillus_toebii_MAG_02__testmultiplegenomes.RAST.CDS.3452

90. D-alanyl-D-alanine (DalaDala) transport via ABC system (periplasm), EC 3.6.3.23
   H2O [cytosol_0] + ATP [cytosol_0] + Ala-Ala [extracellular_0] → ADP [cytosol_0] + Phosphate [cytosol_0] + H+ [cytosol_0] + Ala-Ala [cytosol_0]
   Genes: Parageobacillus_toebii_MAG_02__testmultiplegenomes.RAST.CDS.1051

91. TRANS-RXN-213.ce
   Formate [cytosol_0] + Oxalate [extracellular_0] ⇌ Formate [extracellular_0] + Oxalate [cytosol_0]
   Genes: Parageobacillus_toebii_MAG_02__testmultiplegenomes.RAST.CDS.886

92. L-cysteine reversible transport via proton symport
   H+ [extracellular_0] + L-Cysteine [extracellular_0] ⇌ H+ [cytosol_0] + L-Cysteine [cytosol_0]
   Genes: unknown gene

93. S adenosylmethionine permease SAM3
   H+ [extracellular_0] + S-Adenosyl-L-methionine [extracellular_0] ⇌ H+ [cytosol_0] + S-Adenosyl-L-methionine [cytosol_0]
   Genes: unknown gene

94. L-asparagine transport in via proton symport
   L-Asparagine [extracellular_0] + H+ [extracellular_0] ⇌ H+ [cytosol_0] + L-Asparagine [cytosol_0]
   Genes: unknown gene

95. folate transport via proton simport
   H+ [extracellular_0] + Folate [extracellular_0] ⇌ Folate [cytosol_0] + H+ [cytosol_0]
   Genes: unknown gene

96. Pyridoxal transport
   Pyridoxal [extracellular_0] ⇌ Pyridoxal [cytosol_0]
   Genes: unknown gene

97. PHEt6, EC 2.A.3.1.-
   L-Phenylalanine [extracellular_0] + H+ [extracellular_0] ⇌ H+ [cytosol_0] + L-Phenylalanine [cytosol_0]
   Genes: unknown gene

98. Heme transport via ABC system
   H2O [cytosol_0] + ATP [cytosol_0] + Heme [extracellular_0] ⇌ Phosphate [cytosol_0] + Heme [cytosol_0] + H+ [cytosol_0] + ADP [cytosol_0]
   Genes: unknown gene

99. L-alanine transport in via proton symport
   L-Alanine [extracellular_0] + H+ [extracellular_0] ⇌ H+ [cytosol_0] + L-Alanine [cytosol_0]
   Genes: unknown gene

100. SERt2, EC 2.A.42.-.-
   H+ [extracellular_0] + L-Serine [extracellular_0] ⇌ L-Serine [cytosol_0] + H+ [cytosol_0]
   Genes: unknown gene

101. Pantothenate reversible transport via proton symport
   PAN [extracellular_0] + H+ [extracellular_0] ⇌ H+ [cytosol_0] + PAN [cytosol_0]
   Genes: unknown gene

102. THRt2
   H+ [extracellular_0] + L-Threonine [extracellular_0] ⇌ L-Threonine [cytosol_0] + H+ [cytosol_0]
   Genes: unknown gene

103. TYRt6, EC 2.A.3.1.-
   L-Tyrosine [extracellular_0] + H+ [extracellular_0] ⇌ H+ [cytosol_0] + L-Tyrosine [cytosol_0]
   Genes: unknown gene

104. glycine transport in/out via proton symport, EC 2.A.3.1.-
   H+ [extracellular_0] + Glycine [extracellular_0] ⇌ Glycine [cytosol_0] + H+ [cytosol_0]
   Genes: unknown gene

105. Nicotinate transport Plasma membrane
   Niacin [extracellular_0] ⇌ Niacin [cytosol_0]
   Genes: unknown gene

106. HISt2
   H+ [extracellular_0] + L-Histidine [extracellular_0] ⇌ L-Histidine [cytosol_0] + H+ [cytosol_0]
   Genes: unknown gene

107. 4-Hydroxybenzoate transport via proton symport
   4-Hydroxybenzoate [extracellular_0] + H+ [extracellular_0] → H+ [cytosol_0] + 4-Hydroxybenzoate [cytosol_0]
   Genes: unknown gene

108. Guanosine ion-coupled transport
   H+ [extracellular_0] + Guanosine [extracellular_0] → Guanosine [cytosol_0] + H+ [cytosol_0]
   Genes: unknown gene

109. 1,2 diacylglycerol transport via flipping (periplasm to cytoplasm, n-C18:0)
   1,2-Diacyl-sn-glycerol dioctadecanoyl [extracellular_0] → 1,2-Diacyl-sn-glycerol dioctadecanoyl [cytosol_0]
   Genes: unknown gene

110. Transport of deoxycytidine extracellular
   Deoxycytidine [extracellular_0] + H+ [extracellular_0] → Deoxycytidine [cytosol_0] + H+ [cytosol_0]
   Genes: unknown gene

111. Chlorideproton antiport
   2 Cl- [extracellular_0] + H+ [cytosol_0] → 2 Cl- [cytosol_0] + H+ [extracellular_0]
   Genes: unknown gene

112. Transport of arabinose low affinity extracellular
   D-Arabinose [extracellular_0] → D-Arabinose [cytosol_0]
   Genes: unknown gene

113. Copper transporting ATPase, EC 3.6.3.-, 3.6.3.4, 3.A.3.-.-
   H2O [cytosol_0] + ATP [cytosol_0] + Cu2+ [cytosol_0] → ADP [cytosol_0] + Phosphate [cytosol_0] + Cu2+ [extracellular_0] + H+ [cytosol_0]
   Genes: Parageobacillus_toebii_MAG_02__testmultiplegenomes.RAST.CDS.1975

114. Copper transport via ABC system
   H2O [cytosol_0] + ATP [cytosol_0] + Cu2+ [extracellular_0] → ADP [cytosol_0] + Phosphate [cytosol_0] + Cu2+ [cytosol_0] + H+ [cytosol_0]
   Genes: Parageobacillus_toebii_MAG_02__testmultiplegenomes.RAST.CDS.1975

115. Na plus Proline L symporter
   L-Proline [extracellular_0] + Na+ [extracellular_0] ⇌ L-Proline [cytosol_0] + Na+ [cytosol_0]
   Genes: Parageobacillus_toebii_MAG_02__testmultiplegenomes.RAST.CDS.754 or Parageobacillus_toebii_MAG_02__testmultiplegenomes.RAST.CDS.2352

116. L-proline transport in via proton symport
   L-Proline [cytosol_0] + H+ [cytosol_0] → H+ [extracellular_0] + L-Proline [extracellular_0]
   Genes: unknown gene

117. spermidine transport via ABC system, EC 3.6.3.31
   H2O [cytosol_0] + ATP [cytosol_0] + Spermidine [extracellular_0] → ADP [cytosol_0] + Phosphate [cytosol_0] + H+ [cytosol_0] + Spermidine [cytosol_0]
   Genes: Parageobacillus_toebii_MAG_02__testmultiplegenomes.RAST.CDS.3334 or (Parageobacillus_toebii_MAG_02__testmultiplegenomes.RAST.CDS.3335 or Parageobacillus_toebii_MAG_02__testmultiplegenomes.RAST.CDS.3468) or Parageobacillus_toebii_MAG_02__testmultiplegenomes.RAST.CDS.153 or (Parageobacillus_toebii_MAG_02__testmultiplegenomes.RAST.CDS.3333 or Parageobacillus_toebii_MAG_02__testmultiplegenomes.RAST.CDS.154)

118. spermidine transport in via proton antiport
   Spermidine [cytosol_0] + H+ [extracellular_0] ⇌ Spermidine [extracellular_0] + H+ [cytosol_0]
   Genes: unknown gene

119. Mg2 plus importing ATPase, EC 3.6.3.2, 7.2.2.m
   H2O [cytosol_0] + ATP [cytosol_0] + Mg [extracellular_0] → ADP [cytosol_0] + Phosphate [cytosol_0] + H+ [cytosol_0] + Mg [cytosol_0]
   Genes: unknown gene

120. magnesium transport in/out via permease (no H+), EC 1.A.35.-.-
   Mg [cytosol_0] ⇌ Mg [extracellular_0]
   Genes: Parageobacillus_toebii_MAG_02__testmultiplegenomes.RAST.CDS.1536 or Parageobacillus_toebii_MAG_02__testmultiplegenomes.RAST.CDS.2308

121. L-lysine transport in via proton symport (periplasm)
   L-Lysine [extracellular_0] + H+ [extracellular_0] ⇌ L-Lysine [cytosol_0] + H+ [cytosol_0]
   Genes: Parageobacillus_toebii_MAG_02__testmultiplegenomes.RAST.CDS.3085

122. L lysine transport out via proton antiport reversible
   L-Lysine [cytosol_0] + H+ [extracellular_0] → L-Lysine [extracellular_0] + H+ [cytosol_0]
   Genes: Parageobacillus_toebii_MAG_02__testmultiplegenomes.RAST.CDS.359

123. Cobalt-ABC transport
   H2O [cytosol_0] + ATP [cytosol_0] + Co2+ [extracellular_0] → ADP [cytosol_0] + Phosphate [cytosol_0] + H+ [cytosol_0] + Co2+ [cytosol_0]
   Genes: Parageobacillus_toebii_MAG_02__testmultiplegenomes.RAST.CDS.2780 or Parageobacillus_toebii_MAG_02__testmultiplegenomes.RAST.CDS.2781 or Parageobacillus_toebii_MAG_02__testmultiplegenomes.RAST.CDS.2778

124. cobalt (Co+2) transport via diffusion (extracellular to periplasm)
   Co2+ [cytosol_0] ⇌ Co2+ [extracellular_0]
   Genes: Parageobacillus_toebii_MAG_02__testmultiplegenomes.RAST.CDS.1536 or Parageobacillus_toebii_MAG_02__testmultiplegenomes.RAST.CDS.2308